One subsystem of Listeria_monocytogenes_EGD-e_SEED_model (yw595/SEED), a genome-scale metabolic model of Listeria monocytogenes EGD: 3 reactions and 4 genes.

reaction | equation | compartment | EC | gene rule | PMID
D-erythrose 4-phosphate:NAD+ oxidoreductase | H2O + NAD + D-Erythrose4-phosphate ⇌ NADH + 2 H+ + 4-Phosphoerythronate | cytosol | 1.2.1.72 | peg.2449 | -
rxn05144 | L-Glutamine + Glyceraldehyde3-phosphate + D-Ribulose5-phosphate → 3 H2O + Phosphate + Pyridoxal phosphate + L-Glutamate + 2 H+ | cytosol | - | peg.2092 and peg.2093 | -
O-Phospho-4-hydroxy-L-threonine:2-oxoglutarate aminotransferase | 2-Oxoglutarate + 4-(Phosphonooxy)-threonine ⇌ L-Glutamate + 2-Oxo-3-hydroxy-4-phosphobutanoate | cytosol | 2.6.1.52 | peg.2814 | -

Genes: peg.2449, peg.2092, peg.2093, peg.2814

Subsystem: Pyridoxin (Vitamin B6) Biosynthesis